Glycolysis / Gluconeogenesis in an organism or community that the file does not name
Subsystem of SRR9206047.asm1 (Gibbons-Lab/2021_microbiome_course_data), a genome-scale metabolic model of an organism or community that the file does not name. It holds 29 reactions and 47 genes.
The model file names no subsystems; reactions are grouped by the subsystem or pathway that their identifiers have in BiGG, VMH, KEGG or MetaCyc, so a group may be only a fragment of its pathway.

- Ethanol + NADP+ <=> Acetaldehyde + H+ + NADPH in the cytosol. Alcohol dehydrogenase (ethanol, NADP) (EC 1.1.1.1, 1.1.1.184, 1.1.1.2, 1.1.1.21, 1.1.1.71), encoded by k141_146_4 or k141_68_128.
- D-Glycerate 2-phosphate <=> H2O + Phosphoenolpyruvate in the cytosol. Enolase (EC 4.2.1.11), encoded by k141_146_188.
- ADP + H+ + Phosphoenolpyruvate => ATP + Pyruvate in the cytosol. Pyruvate kinase (EC 2.7.1.40), encoded by k141_151_83 or k141_173_60.
- L-Lactate + NAD+ <=> H+ + NADH + Pyruvate in the cytosol. L-lactate dehydrogenase (EC 1.1.1.27), encoded by k141_81_43.
- CoA + NAD+ + Pyruvate => Acetyl-CoA + CO2 + NADH in the cytosol. Pyruvate dehydrogenase (EC 1.2.1.51, 1.2.4.1, 1.8.1.4, 2.3.1.12), encoded by k141_123_72 or k141_33_29 or (k141_123_72 and k141_33_29) or (k141_123_72 and k141_33_30) or (k141_123_72 and k141_33_29 and k141_33_30) or (k141_33_27 and k141_33_29 and k141_33_30) or (k141_33_29 and k141_33_30 and k141_50_31).
- CoA + 2 Oxidized ferredoxin + Pyruvate => Acetyl-CoA + CO2 + 2 Reduced ferredoxin + H+ in the cytosol. Pyruvate-ferredoxin oxidoreductase (EC 1.2.7.1, 1.2.7.11), encoded by k141_172_9 or (k141_172_9 and k141_33_46 and k141_33_47 and k141_33_49).
- D-Glucose 1-phosphate + H2O => D-Glucose + Phosphate in the cytosol. Glucose-1-phosphatase (EC 3.1.3.10), encoded by k141_173_66.
- D-Glucose (glc__bD_c) <=> D-Glucose (glc__D_c) in the cytosol. Aldose 1-epimerase (glucose), encoded by k141_126_27 or k141_156_14.
- Alpha D-glucose <=> D-Glucose in the cytosol. GalMr_2, encoded by k141_174_2.
- ATP + D-Glucose => ADP + D-Glucose 6-phosphate + H+ in the cytosol. Hexokinase (D-glucose:ATP) (EC 2.7.1.1, 2.7.1.2), encoded by k141_126_98 or k141_133_3 or k141_157_17 or k141_176_269 or k141_57_56.
- D-Glucose 6-phosphate + H2O => D-Glucose + Phosphate in the cytosol. Glucose-6-phosphate phosphatase (EC 3.1.3.58, 3.1.3.9), encoded by k141_159_19 or k141_176_269.
- D-Glucose 6-phosphate <=> D-Fructose 6-phosphate in the cytosol. Glucose-6-phosphate isomerase (EC 5.3.1.9), encoded by k141_176_289.
- D-Fructose 6-phosphate <=> Dihydroxyacetone + Glyceraldehyde 3-phosphate in the cytosol. Fructose 6-phosphate aldolase (EC 4.1.2), encoded by k141_135_3.
- D-Fructose 1,6-bisphosphate <=> Dihydroxyacetone phosphate + Glyceraldehyde 3-phosphate in the cytosol. Fructose-bisphosphate aldolase (EC 4.1.2.13), encoded by k141_135_2 or k141_139_32.
- Dihydroxyacetone phosphate <=> Glyceraldehyde 3-phosphate in the cytosol. Triose-phosphate isomerase (EC 5.3.1.1), encoded by k141_139_12 or k141_81_27.
- Glyceraldehyde 3-phosphate + NAD+ + Phosphate <=> 3-Phospho-D-glyceroyl phosphate + H+ + NADH in the cytosol. Glyceraldehyde-3-phosphate dehydrogenase (EC 1.2.1.12, 1.2.1.59), encoded by k141_157_74.
- 3-Phospho-D-glycerate + ATP <=> 3-Phospho-D-glyceroyl phosphate + ADP in the cytosol. Phosphoglycerate kinase (EC 2.7.2.3), encoded by k141_139_12.
- Beta D glucose 6 phosphate <=> D-Fructose 6-phosphate in the cytosol. Glucose 6 phosphate isomerase (EC 5.3.1.9), encoded by k141_176_289.
- ATP + D-Fructose 6-phosphate => ADP + D-Fructose 1,6-bisphosphate + H+ in the cytosol. Phosphofructokinase (EC 2.7.1.11), encoded by k141_173_62 or k141_176_229 or k141_33_25.
- D-Fructose 1,6-bisphosphate + H2O => D-Fructose 6-phosphate + Phosphate in the cytosol. Fructose-bisphosphatase (EC 3.1.3.11), encoded by k141_151_42 or k141_173_66 or k141_66_45.
- Alpha-D-glucose 6 phosphate <=> D-Fructose 6-phosphate in the cytosol. Glucose-6-phosphateisomerase,glycosome, encoded by k141_176_289.
- Dihydrolipolprotein H2S2X + NAD+ => H+ + Lipoylprotein S2X + NADH in the cytosol. Glycine-cleavage complex (EC 1.8.1.4), encoded by k141_123_72 or k141_50_31 or (k141_123_72 and k141_25_4 and k141_66_129).
- ATP + D-Glucose 1-phosphate + H+ => ADPglucose + Diphosphate in the cytosol. Glucose-1-phosphate adenylyltransferase (EC 2.7.7.27), encoded by k141_176_181 or k141_17_23.
- ATP + Alpha D-glucose => ADP + Alpha-D-glucose 6 phosphate + H+ in the cytosol. Glucokinase/hexokinase (glc-A), encoded by k141_157_17.
- D-Glucose 1-phosphate <=> Alpha-D-glucose 6 phosphate in the cytosol. Phosphoglucomutase (EC 5.4.2.2, 5.4.2.5), encoded by k141_50_37.
- GTP + Oxaloacetate => CO2 + GDP + Phosphoenolpyruvate in the cytosol. Phosphoenolpyruvate carboxykinase (GTP) (EC 4.1.1.32), encoded by k141_151_31.
- D-Glycerate 2-phosphate <=> 3-Phospho-D-glycerate in the cytosol. Phosphoglycerate mutase (EC 5.4.2.1, 5.4.2.11, 5.4.2.12), encoded by k141_131_23 or k141_135_1 or k141_85_9.
- Glycogen C6H10O5 => Branching glycogen in the cytosol. 1,4-alpha-glucan branching enzyme (glycogen -> bglycogen) (EC 2.4.1.18), encoded by k141_74_459.
- Branching glycogen => Glycogen C6H10O5 in the cytosol. Glycogen debranching enzyme (bglycogen -> glycogen) (EC 2.4.1.18), no gene assigned.

Genes: k141_146_4, k141_68_128, k141_146_188, k141_135_3, k141_135_2, k141_139_32, k141_151_42, k141_173_66, k141_66_45, k141_176_289, k141_159_19, k141_176_269, k141_126_27, k141_156_14, k141_157_74, k141_123_72, k141_50_31, k141_25_4, k141_66_129, k141_74_459, k141_176_181, k141_17_23, k141_157_17, k141_174_2, k141_126_98, k141_133_3, k141_57_56, k141_81_43, k141_33_29, k141_33_30, k141_33_27, k141_151_31, k141_173_62, k141_176_229, k141_33_25, k141_50_37, k141_139_12, k141_131_23, k141_135_1, k141_85_9, k141_172_9, k141_33_46, k141_33_47, k141_33_49, k141_151_83, k141_173_60, k141_81_27